Path2Models BMID000000140426: D-Glutamine and D-glutamate metabolism
Organism: Bartonella quintana (strain Toulouse)
6 reactions and 7 genes.
The model assigns no subsystems; reactions are grouped by the KEGG pathway of their KEGG reaction, so a group may be only a fragment of its pathway. Arrows are two-way because the pipeline did not curate directions.

- H(+) + ADP + phosphate + UDP-N-acetylmuramoyl-L-alanyl-D-glutamate(4-) <=> UDP-N-acetylmuramoyl-L-alaninate(3-) + ATP + D-glutamate in the intracellular. UDP-N-acetylmuramoyl-L-alanine:D-glutamate ligase(ADP-forming) (EC 6.3.2.9), encoded by BQ08880.
- L-glutamate <=> D-glutamate in the intracellular. glutamate racemase (EC 5.1.1.3), encoded by BQ06200.
- H(+) + UDP-N-acetylmuramoyl-L-alaninate(3-) + ADP + phosphate <=> ATP + L-alanine zwitterion + UDP-N-acetyl-alpha-D-muramate in the intracellular. UDP-N-acetylmuramate:L-alanine ligase (ADP-forming) (EC 6.3.2.8), encoded by BQ08850.
- H2O + L-glutamine zwitterion <=> NH4(+) + L-glutamate in the intracellular. L-Glutamine amidohydrolase (EC 1.4.1.13, 1.4.7.1, 3.5.1.2, 3.5.1.38, 4.3.3.6, 6.3.5.4, 6.3.5.5), encoded by BQ02910 or BQ07890.
- H2O + NAD(+) + L-glutamate <=> H(+) + NADH(2-) + NH4(+) + 2-oxoglutarate in the intracellular. L-glutamate:NAD+ oxidoreductase (deaminating) (EC 1.4.1.2, 1.4.1.3, 1.4.1.4), encoded by BQ12960 or BQ09260.
- H2O + NADP(+) + L-glutamate <=> H(+) + NH4(+) + 2-oxoglutarate + NADPH in the intracellular. L-Glutamate:NADP+ oxidoreductase (deaminating) (EC 1.4.1.13, 1.4.1.2, 1.4.1.3, 1.4.1.4), encoded by BQ09260 or BQ12960.

Genes: BQ12960, BQ09260, BQ08850, BQ08880, BQ06200, BQ02910, BQ07890